Cardiolipin Biosynthesis CL(i-15:0/17:0/20:0/a-21:0) (SMP0691509)

Organism: Rattus norvegicus
Category: Metabolite Pathway / Metabolic
Propagated by homology from SMP0237663

Summary:
Cardiolipin (CL) is an important component of the inner mitochondrial membrane where it constitutes about 20% of the total lipid composition. It is essential for the optimal function of numerous enzymes that are involved in mitochondrial energy metabolism (Wikipedia). Cardiolipin biosynthesis occurs mainly in the mitochondria, but there also exists an alternative synthesis route for CDP-diacylglycerol that takes place in the endoplasmic reticulum. This second route may supplement this pathway. All membrane-localized enzymes are coloured dark green in the image. First, dihydroxyacetone phosphate (or glycerone phosphate) from glycolysis is used by the cytosolic enzyme glycerol-3-phosphate dehydrogenase [NAD(+)] to synthesize sn-glycerol 3-phosphate. Second, the mitochondrial outer membrane enzyme glycerol-3-phosphate acyltransferase esterifies an acyl-group to the sn-1 position of sn-glycerol 3-phosphate to form 1-acyl-sn-glycerol 3-phosphate (lysophosphatidic acid or LPA). Third, the enzyme 1-acyl-sn-glycerol-3-phosphate acyltransferase converts LPA into phosphatidic acid (PA or 1,2-diacyl-sn-glycerol 3-phosphate) by esterifying an acyl-group to the sn-2 position of the glycerol backbone. PA is then transferred to the inner mitochondrial membrane to continue cardiolipin synthesis. Fourth, magnesium-dependent phosphatidate cytidylyltransferase catalyzes the conversion of PA into CDP-diacylglycerol. Fifth, CDP-diacylglycerol--glycerol-3-phosphate 3-phosphatidyltransferase synthesizes phosphatidylglycerophosphate (PGP). Sixth, phosphatidylglycerophosphatase and protein-tyrosine phosphatase dephosphorylates PGP to form phosphatidylglycerol (PG). Last, cardiolipin synthase catalyzes the synthesis of cardiolipin by transferring a phosphatidyl group from a second CDP-diacylglycerol to PG. It requires a divalent metal cation cofactor.

References:
PMID 15057822, PMID 22673903, PMID 15489334, PMID 15632090